Pathway: Atrazine degradation - Pantoea sp. X85
KEGG pathway pane00791
Organism: Pantoea sp. X85 (Prokaryotes > Bacteria > Enterobacteria > Pantoea)
Genes are placed on KEGG's reference pathway by orthology. The organism may not use every step.
Only part of this genome's gene assignments is listed here.
Class: Metabolism > Xenobiotics biodegradation and metabolism

## Reactions
- Urea-1-carboxylate => CO2. Urea-1-carboxylate + H2O <=> 2 CO2 + 2 Ammonia (R00005, EC 3.5.1.54). Catalysed by allophanate hydrolase: atzF (P6287_03225).
